# Biosynthesis of cofactors - Planctomicrobium limosum
KEGG pathway plio01240
Organism: Planctomicrobium limosum (Prokaryotes > Bacteria > Planctomycetota > Planctomicrobium)
Genes are placed on KEGG's reference pathway by orthology. The organism may not use every step.
Only part of this genome's gene assignments is listed here.
Class: Pathway map

## Reactions
- Phylloquinone => Phylloquinol. Phylloquinone + NADH + H+ <=> Phylloquinol + NAD+ (R03816, EC 1.6.5.2). Catalysed by NAD(P)H dehydrogenase (quinone): wrbA (SH527x_002058).
- Menaquinone => Menaquinol. Menaquinone + H+ + NADH <=> Menaquinol + NAD+ (R02964, EC 1.6.5.2). Catalysed by NAD(P)H dehydrogenase (quinone): wrbA.
